Organism: Prevotella intermedia ATCC 25611 = DSM 20706
Category: Metabolite Pathway / Metabolic
Propagated by homology from SMP0000905

Summary
The synthesis of amino sugars and nucleotide sugars starts with the phosphorylation of N-Acetylmuramic acid (MurNac) through its transport from the periplasmic space to the cytoplasm. Once in the cytoplasm, MurNac and water undergo a reversible reaction through a N-acetylmuramic acid 6-phosphate etherase, producing a D-lactic acid and N-Acetyl-D-Glucosamine 6-phosphate. This latter compound can also be introduced into the cytoplasm through a phosphorylating PTS permase in the inner membrane that allows for the transport of N-Acetyl-D-glucosamine from the periplasmic space. N-Acetyl-D-Glucosamine 6-phosphate can also be obtained from chitin dependent reactions. Chitin is hydrated through a bifunctional chitinase to produce chitobiose. This in turn gets hydrated by a beta-hexosaminidase to produce N-acetyl-D-glucosamine. The latter undergoes an atp dependent phosphorylation leading to the production of N-Acetyl-D-Glucosamine 6-phosphate. N-Acetyl-D-Glucosamine 6-phosphate is then be deacetylated in order to produce Glucosamine 6-phosphate through a N-acetylglucosamine-6-phosphate deacetylase. This compound can either be isomerized or deaminated into Beta-D-fructofuranose 6-phosphate through a glucosamine-fructose-6-phosphate aminotransferase and a glucosamine-6-phosphate deaminase respectively. Glucosamine 6-phosphate undergoes a reversible reaction to glucosamine 1 phosphate through a phosphoglucosamine mutase. This compound is then acetylated through a bifunctional protein glmU to produce a N-Acetyl glucosamine 1-phosphate. N-Acetyl glucosamine 1-phosphate enters the nucleotide sugar synthesis by reacting with UTP and hydrogen ion through a bifunctional protein glmU releasing pyrophosphate and a Uridine diphosphate-N-acetylglucosamine.This compound can either be isomerized into a UDP-N-acetyl-D-mannosamine or undergo a reaction with phosphoenolpyruvic acid through UDP-N-acetylglucosamine 1-carboxyvinyltransferase releasing a phosphate and a UDP-N-Acetyl-alpha-D-glucosamine-enolpyruvate. UDP-N-acetyl-D-mannosamine undergoes a NAD dependent dehydrogenation through a UDP-N-acetyl-D-mannosamine dehydrogenase, releasing NADH, a hydrogen ion and a UDP-N-Acetyl-alpha-D-mannosaminuronate, This compound is then used in the production of enterobacterial common antigens. UDP-N-Acetyl-alpha-D-glucosamine-enolpyruvate is reduced through a NADPH dependent UDP-N-acetylenolpyruvoylglucosamine reductase, releasing a NADP and a UDP-N-acetyl-alpha-D-muramate. The latter is also involved in the D-glutamine and D-glutamate metabolism.

Pathway: Amino Sugar and Nucleotide Sugar Metabolism I (SMP0437555)